filtered-Reactions.tbl (DriesClose/Validation-PaRMMoSaHN): reductive TCA cycle II
Organism: an organism or community that the file does not name
13 reactions and 15 genes.

- (3S)-Citryl-CoA ⇌ H+ + Acetyl-CoA + Oxaloacetate in the cytosol. (3S)-citryl-CoA oxaloacetate-lyase (acetyl-CoA-forming) (EC 4.1.3.34), encoded by OCPOBL_11345 and OCPOBL_11350.
- CO2 + H+ + Acetyl-CoA + 2 Reducedferredoxin ⇌ Pyruvate + CoA + 2 Oxidizedferredoxin in the cytosol. pyruvate ferredoxin oxidoreductase (EC 1.2.7.1, 1.2.7.2), encoded by OCPOBL_25175.
- Pyruvate + 2 H+ + CoA + FMN → CO2 + Acetyl-CoA + FMNH2 in the cytosol. PDH2 (EC 1.2.7.1, 1.2.7.2), encoded by OCPOBL_25175.
- CoA + 2-Oxobutyrate + 2 Oxidizedferredoxin → CO2 + H+ + Propionyl-CoA + 2 Reducedferredoxin in the cytosol. 2-oxobutanoate:ferredoxin 2-oxidoreductase (CoA-propionylating) (EC 1.2.7.1, 1.2.7.2), encoded by (OCPOBL_00450 or OCPOBL_19105 or OCPOBL_28265) and (OCPOBL_00455 or OCPOBL_19100 or OCPOBL_28270) and (OCPOBL_03960 or OCPOBL_26950) and OCPOBL_25175.
- L-Malate ⇌ H2O + Fumarate in the cytosol. (S)-malate hydro-lyase (fumarate-forming) (EC 4.2.1.2), encoded by OCPOBL_10285.
- Citrate ⇌ Isocitrate in the cytosol. citrate hydroxymutase (EC 4.2.1.3, 4.2.1.4), encoded by OCPOBL_16570.
- Isocitrate ⇌ H2O + cis-Aconitate in the cytosol. isocitrate hydro-lyase (cis-aconitate-forming) (EC 4.2.1.3, 4.2.1.4), encoded by OCPOBL_16570.
- Citrate ⇌ H2O + cis-Aconitate in the cytosol. citrate hydro-lyase (cis-aconitate-forming) (EC 4.2.1.3, 4.2.1.4), encoded by OCPOBL_16570.
- D-threo-Isocitric acid ⇌ H2O + cis-Aconitate in the cytosol. isocitrate hydro-lyase (cis-aconitate-forming) (EC 4.2.1.3, 4.2.1.4), encoded by OCPOBL_16570.
- D-erythro-Isocitric acid ⇌ H2O + cis-Aconitate in the cytosol. isocitrate hydro-lyase (cis-aconitate-forming) (EC 4.2.1.3, 4.2.1.4), encoded by OCPOBL_16570.
- ATP + 2-Oxoglutarate + H2CO3 → H+ + ADP + Phosphate + Oxalosuccinate in the cytosol. rxn11735 (EC 6.4.1.7), encoded by OCPOBL_02505 or OCPOBL_03345.
- Citrate ⇌ D-threo-Isocitric acid in the cytosol. citrate hydroxymutase (EC 4.2.1.3, 4.2.1.4), encoded by OCPOBL_16570.
- Citrate ⇌ D-erythro-Isocitric acid in the cytosol. citrate hydroxymutase (EC 4.2.1.3, 4.2.1.4), encoded by OCPOBL_16570.

Genes: OCPOBL_11345, OCPOBL_11350, OCPOBL_10285, OCPOBL_16570, OCPOBL_25175, OCPOBL_00450, OCPOBL_19105, OCPOBL_28265, OCPOBL_00455, OCPOBL_19100, OCPOBL_28270, OCPOBL_03960, OCPOBL_26950, OCPOBL_02505, OCPOBL_03345